Peroxisome - Burkholderia cepacia GG4
KEGG pathway bct04146
Organism: Burkholderia cepacia GG4 (Prokaryotes > Bacteria > Betaproteobacteria > Burkholderia)
Derived from the reference map by orthology, which does not show that the pathway is active here.
Class: Cellular Processes > Transport and catabolism

Genes:
GEM_4659: L-carnitine dehydratase/bile acid-inducible protein F [K01796; EC 5.1.99.4]
GEM_5710: L-carnitine dehydratase/bile acid-inducible protein F [K01796; EC 5.1.99.4]
GEM_0871: AMP-dependent synthetase/ligase [K01897; EC 6.2.1.3]
GEM_1899: AMP-dependent synthetase and ligase [K01897; EC 6.2.1.3]
GEM_2236: long-chain-fatty-acid--CoA ligase [K01897; EC 6.2.1.3]
GEM_2971: AMP-dependent synthetase and ligase [K01897; EC 6.2.1.3]
GEM_5357: AMP-dependent synthetase and ligase [K01897; EC 6.2.1.3]
GEM_0906: isocitrate dehydrogenase [K00031; EC 1.1.1.42]
GEM_0907: Isocitrate dehydrogenase [K00031; EC 1.1.1.42]
GEM_0481: hydroxymethylglutaryl-CoA lyase [K01640; EC 4.1.3.4]
GEM_1716: pyruvate carboxyltransferase [K01640; EC 4.1.3.4]
GEM_0002: Catalase domain protein [K03781; EC 1.11.1.6]
GEM_4199: Catalase [K03781; EC 1.11.1.6]
GEM_0997: superoxide dismutase, copper/zinc binding protein [K04565; EC 1.15.1.1]
GEM_0887: Superoxide dismutase [K04564; EC 1.15.1.1]
